A KEGG organism pathway
Organism: Pseudomonas chlororaphis subsp. piscium (Prokaryotes > Bacteria > other Gammaproteobacteria > Pseudomonas)
Derived from the reference map by orthology, which does not show that the pathway is active here.
Only part of this genome's gene assignments is listed here.

Reactions
* O-1-Alk-1-enyl-2-acyl-sn-glycero-3-phosphoethanolamine => 1-Alkenyl-2-acylglycerol. O-1-Alk-1-enyl-2-acyl-sn-glycero-3-phosphoethanolamine + H2O <=> 1-Alkenyl-2-acylglycerol + Ethanolamine phosphate (R07381, EC 3.1.4.3). Catalysed by phospholipase C: C4K32_3271.

The pathway described above: Ether lipid metabolism - Pseudomonas chlororaphis subsp. piscium
KEGG pathway pchp00565
Class: Metabolism > Lipid metabolism
